One subsystem of Path2Models BMID000000141472, a genome-scale metabolic model of Listeria monocytogenes serotype 4a (strain HCC23): 20 reactions and 32 genes.
The model assigns no subsystems; reactions are grouped by the KEGG pathway of their KEGG reaction, so a group may be only a fragment of its pathway. Arrows are two-way because the pipeline did not curate directions.

1. alpha-D-Glucose 6-phosphate ketol-isomerase, EC 5.3.1.9
   beta-D-fructofuranose 6-phosphate(2-) <=> alpha-D-glucose 6-phosphate(2-)  (intracellular)
   Genes: LMHCC_0232 or MetaCyc_GIW4_228_MONOMER

2. alpha-D-Glucose 1-phosphate 1,6-phosphomutase, EC 5.4.2.10, 5.4.2.2, 5.4.2.5, 5.4.2.6, 5.4.2.8
   alpha-D-glucose 6-phosphate(2-) <=> alpha-D-glucose 1-phosphate(2-)  (intracellular)
   Genes: LMHCC_0125 or MetaCyc_GIW4_700_MONOMER or MetaCyc_GIW4_121_MONOMER or MetaCyc_GIW4_1798_MONOMER

3. UTP:alpha-D-glucose-1-phosphate uridylyltransferase, EC 2.7.7.9
   H(+) + diphosphate(3-) + UDP-D-glucose(2-) <=> H(+) + UTP (3-) + alpha-D-glucose 1-phosphate(2-)  (intracellular)
   Genes: LMHCC_1549 or MetaCyc_GIW4_1582_MONOMER

4. sucrose:phosphate alpha-D-glucosyltransferase, EC 2.4.1.7
   sucrose + phosphate <=> beta-D-fructofuranose + alpha-D-glucose 1-phosphate(2-)  (intracellular)
   Genes: LMHCC_2375 or LMHCC_2681 or LMHCC_2797 or MetaCyc_GIW4_2407_MONOMER or MetaCyc_GIW4_2728_MONOMER or MetaCyc_GIW4_2843_MONOMER

5. ATP:D-fructose 6-phosphotransferase, EC 2.7.1.1, 2.7.1.4
   H(+) + ADP + beta-D-fructofuranose 6-phosphate(2-) <=> beta-D-fructofuranose + ATP  (intracellular)
   Genes: LMHCC_1814 or MetaCyc_GIW4_1849_MONOMER

6. sucrose alpha-glucohydrolase, EC 3.2.1.20, 3.2.1.21, 3.2.1.22, 3.2.1.26, 3.2.1.48
   sucrose + H2O <=> beta-D-fructofuranose + alpha-D-glucose  (intracellular)
   Genes: LMHCC_2460

7. ATP:alpha-D-glucose 6-phosphotransferase, EC 2.7.1.1, 2.7.1.2
   H(+) + alpha-D-glucose 6-phosphate(2-) + ADP <=> ATP + alpha-D-glucose  (intracellular)
   Genes: LMHCC_1232

8. D-Glucoside glucohydrolase, EC 3.2.1.21
   H2O + D-glucoside <=> a primary alcohol + alpha-D-glucose  (intracellular)
   Genes: LMHCC_0836 or LMHCC_2264 or LMHCC_2741

9. maltose glucohydrolase, EC 3.2.1.20
   maltose + H2O <=> 2 alpha-D-glucose  (intracellular)
   Genes: LMHCC_2460

10. 1,4-alpha-D-Glucan glucohydrolase, EC 3.2.1.10, 3.2.1.3
   starch + H2O <=> starch + alpha-D-glucose  (intracellular)
   Genes: LMHCC_2376 or LMHCC_2459

11. Isomaltose 6-alpha-D-glucanohydrolase, EC 3.2.1.10, 3.2.1.21
   H2O + isomaltose <=> D-glucopyranose + alpha-D-glucose  (intracellular)
   Genes: LMHCC_2376 or LMHCC_2459 or MetaCyc_GIW4_2408_MONOMER or MetaCyc_GIW4_2504_MONOMER

12. alpha-D-Glucose 6-phosphate phosphohydrolase, EC 3.1.3.9
   H2O + alpha-D-glucose 6-phosphate(2-) <=> phosphate + alpha-D-glucose  (intracellular)
   Genes: LMHCC_1232

13. alpha,alpha-Trehalose-6-phosphate phosphoglucohydrolase, EC 3.2.1.122, 3.2.1.93
   H2O + alpha,alpha-trehalose 6-phosphate(2-) <=> D-glucopyranose + beta-D-glucose 6-phosphate(2-)  (intracellular)
   Genes: LMHCC_1319 or LMHCC_1766

14. beta-D-Glucose 1-phosphate 1,6-phosphomutase, EC 5.4.2.6
   beta-D-glucose 1-phosphate(2-) <=> beta-D-glucose 6-phosphate(2-)  (intracellular)
   Genes: LMHCC_2690 or MetaCyc_GIW4_2737_MONOMER

15. Maltose:phosphate 1-beta-D-glucosyltransferase, EC 2.4.1.8
   maltose + phosphate <=> D-glucopyranose + beta-D-glucose 1-phosphate(2-)  (intracellular)
   Genes: LMHCC_0425

16. 1,4-alpha-D-Glucan:1,4-alpha-D-glucan 4-alpha-D-glycosyltransferase, EC 2.4.1.25
   maltose <=> D-glucopyranose + linear maltodextrin  (intracellular)
   Genes: LMHCC_2460

17. cellobiose glucohydrolase, EC 3.2.1.21
   H2O + cellobiose <=> 2 beta-D-glucose  (intracellular)
   Genes: LMHCC_0836 or LMHCC_2264 or LMHCC_2741

18. 1,4-beta-D-Glucan glucohydrolase, EC 3.2.1.21
   H2O + Cellulose <=> beta-D-glucose + Cellulose  (intracellular)
   Genes: LMHCC_0836 or LMHCC_2264 or LMHCC_2741

19. R02780, EC 2.7.1.69
   2 H(+) + alpha,alpha-trehalose 6-phosphate(2-) + Protein histidine <=> alpha,alpha-trehalose + Protein N(pi)-phospho-L-histidine  (intracellular)
   Genes: LMHCC_1318 or LMHCC_1604

20. Protein-N(pai)-phosphohistidine:sugar N(pai)-phosphotransferase, EC 2.7.1.69
   2 H(+) + maltose 6'-phosphate(2-) + Protein histidine <=> maltose + Protein N(pi)-phospho-L-histidine  (intracellular)
   Genes: LMHCC_1604

Genes: LMHCC_0232, MetaCyc_GIW4_228_MONOMER, LMHCC_0125, MetaCyc_GIW4_700_MONOMER, MetaCyc_GIW4_121_MONOMER, MetaCyc_GIW4_1798_MONOMER, LMHCC_1232, LMHCC_1549, MetaCyc_GIW4_1582_MONOMER, LMHCC_1814, MetaCyc_GIW4_1849_MONOMER, LMHCC_0836, LMHCC_2264, LMHCC_2741, LMHCC_2460, LMHCC_1319, LMHCC_1766, LMHCC_2690, MetaCyc_GIW4_2737_MONOMER, LMHCC_0425, LMHCC_2375, LMHCC_2681, LMHCC_2797, MetaCyc_GIW4_2407_MONOMER, MetaCyc_GIW4_2728_MONOMER, MetaCyc_GIW4_2843_MONOMER, LMHCC_2376, LMHCC_2459, MetaCyc_GIW4_2408_MONOMER, MetaCyc_GIW4_2504_MONOMER, LMHCC_1318, LMHCC_1604

Subsystem: Starch and sucrose metabolism